Cardiolipin Biosynthesis CL(16:0/16:0/16:1(9Z)/18:3(6Z,9Z,12Z)) (SMP0083376, PW084394)

Organism: Caenorhabditis elegans
Category: Metabolic

Summary:
Cardiolipin (CL) is an important component of the inner mitochondrial membrane where it constitutes about 20% of the total lipid composition. It is essential for the optimal function of numerous enzymes that are involved in mitochondrial energy metabolism (Wikipedia). Cardiolipin biosynthesis occurs mainly in the mitochondria, but there also exists an alternative synthesis route for CDP-diacylglycerol that takes place in the endoplasmic reticulum. This second route may supplement this pathway. All membrane-localized enzymes are coloured dark green in the image. First, dihydroxyacetone phosphate (or glycerone phosphate) from glycolysis is used by the cytosolic enzyme glycerol-3-phosphate dehydrogenase [NAD(+)] to synthesize sn-glycerol 3-phosphate. Second, the mitochondrial outer membrane enzyme glycerol-3-phosphate acyltransferase esterifies an acyl-group to the sn-1 position of sn-glycerol 3-phosphate to form 1-acyl-sn-glycerol 3-phosphate (lysophosphatidic acid or LPA). Third, the enzyme 1-acyl-sn-glycerol-3-phosphate acyltransferase converts LPA into phosphatidic acid (PA or 1,2-diacyl-sn-glycerol 3-phosphate) by esterifying an acyl-group to the sn-2 position of the glycerol backbone. PA is then transferred to the inner mitochondrial membrane to continue cardiolipin synthesis. Fourth, magnesium-dependent phosphatidate cytidylyltransferase catalyzes the conversion of PA into CDP-diacylglycerol. Fifth, CDP-diacylglycerol--glycerol-3-phosphate 3-phosphatidyltransferase synthesizes phosphatidylglycerophosphate (PGP). Sixth, phosphatidylglycerophosphatase and protein-tyrosine phosphatase dephosphorylates PGP to form phosphatidylglycerol (PG). Last, cardiolipin synthase catalyzes the synthesis of cardiolipin by transferring a phosphatidyl group from a second CDP-diacylglycerol to PG.

Steps:
1. NADH + Dihydroxyacetone phosphate + Hydrogen Ion => NAD + Glycerol 3-phosphate; catalysed by Glycerol-3-phosphate dehydrogenase [NAD(+)], cytoplasmic (gpdh-2)
2. Palmityl-CoA + Glycerol 3-phosphate => Coenzyme A + LPA(16:0/0:0); catalysed by Probable glycerol-3-phosphate acyltransferase, mitochondrial (acl-6)
3. Palmityl-CoA + LPA(16:0/0:0) => Coenzyme A + PA(16:0/16:0); catalysed by Putative 1-acyl-sn-glycerol-3-phosphate acyltransferase acl-1 (acl-1)
4. Transport: PA(16:0/16:0) [Mitochondrial Outer Membrane] => PA(16:0/16:0) [Mitochondrial Inner Membrane]
5. Cytidine triphosphate + PA(16:0/16:0) => Pyrophosphate + CDP-DG(16:0/16:0); catalysed by Phosphatidate cytidylyltransferase (cdgs-1); EC 2.7.7.41
6. Glycerol 3-phosphate + CDP-DG(16:0/16:0) => Cytidine monophosphate + PGP(16:0/16:0); catalysed by CDP-diacylglycerol--glycerol-3-phosphate 3-phosphatidyltransferase (pgs-1); EC 2.7.8.5
7. Water + PGP(16:0/16:0) => PG(16:0/16:0) + Phosphate; catalysed by Uncharacterized protein (F13D11.3)
8. PG(16:0/16:0) + CDP-DG(16:1(9Z)/18:3(6Z,9Z,12Z)) => Cytidine monophosphate + CL(16:0/16:0/16:1(9Z)/18:3(6Z,9Z,12Z)); catalysed by Probable cardiolipin synthase (CMP-forming) (crls-1)

Linked pathways:
Glycolysis via Dihydroxyacetone phosphate

Proteins:
Probable glycerol-3-phosphate dehydrogenase 2 (gpdh-2, P34517); Probable cardiolipin synthase (CMP-forming) (crls-1, O01916); Uncharacterized protein (F13D11.3, Q19388); CDP-diacylglycerol--glycerol-3-phosphate 3-phosphatidyltransferase (pgs-1, Q9BL79); Phosphatidate cytidylyltransferase (cdgs-1, P53439); Putative 1-acyl-sn-glycerol-3-phosphate acyltransferase acl-1 (acl-1, Q93841); Probable glycerol-3-phosphate acyltransferase, mitochondrial (acl-6, Q22949)

Metabolites:
CDP-DG(16:0/16:0); CDP-DG(16:1(9Z)/18:3(6Z,9Z,12Z)); CL(16:0/16:0/16:1(9Z)/18:3(6Z,9Z,12Z)); Coenzyme A; Cytidine monophosphate; Cytidine triphosphate; Dihydroxyacetone phosphate; Glycerol 3-phosphate; Hydrogen Ion; LPA(16:0/0:0); NAD; NADH; PA(16:0/16:0); PG(16:0/16:0); PGP(16:0/16:0); Palmityl-CoA; Phosphate; Pyrophosphate; Water